SRR9206447.asm1 (Gibbons-Lab/2021_microbiome_course_data): Carbohydrates and related molecules
Organism: an organism or community that the file does not name
11 reactions and 8 genes.
The model file names no subsystems; reactions are grouped by the subsystem or pathway that their identifiers have in BiGG, VMH, KEGG or MetaCyc, so a group may be only a fragment of its pathway.

reaction | equation | compartment | EC | gene rule | PMID
Aldehyde dehydrogenase  aminoacetaldehyde  NAD | Aminoacetaldehyde C2H5NO + H2O + Nicotinamide adenine dinucleotide => Glycine + 2 H+ + Nicotinamide adenine dinucleotide - reduced | cytosol | - | - | -
Arabinose reductase | L-Arabinose + H+ + Nicotinamide adenine dinucleotide phosphate - reduced <=> L Arabinitol + Nicotinamide adenine dinucleotide phosphate | cytosol | 1.1.1.2, 1.1.1.21 | k141_28_128 | -
Galactarate dehydratase | D Galactarate => 5 Dehydro 4 deoxy D glucarate + H2O | cytosol | 4.2.1.42 | k141_10_1 | -
5 dehydro 4 deoxyglucarate aldolase | 5 Dehydro 4 deoxy D glucarate => 2 Hydroxy 3 oxopropanoate + Pyruvate | cytosol | 4.1.2.20 | - | -
2 hydroxy 3 oxopropionate reductase  NAD | (R)-Glycerate + Nicotinamide adenine dinucleotide <=> 2 Hydroxy 3 oxopropanoate + H+ + Nicotinamide adenine dinucleotide - reduced | cytosol | 1.1.1.60 | - | -
Glyoxalate carboligase | 2 Glyoxylate + H+ => 2 Hydroxy 3 oxopropanoate + CO2 | cytosol | 4.1.1.47 | k141_18_42 | -
Gluconokinase | ATP + D Gluconate <=> 6-Phospho-D-gluconate + ADP + H+ | cytosol | 2.7.1.12 | k141_98_150 | -
Inositol catabolic reactions  lumped | 2-Inosose + ATP => ADP + Dihydroxyacetone phosphate + 2 H+ + Malonate semialdehyde | cytosol | - | k141_103_32 and k141_18_42 | -
Alpha N arabinofuranosidase | Alpha L Arabinan + 3 H2O => 3 L-Arabinose | extracellular space | - | k141_20_65 | -
B phosphoglucomutase | Beta D glucose 6 phosphate <=> Beta D Glucose 1 phosphate | cytosol | 5.4.2.6 | k141_123_292 | -
Succinate dehydrogenase | Flavin adenine dinucleotide reduced [cytosol] + 2 H+ [extracellular space] + Menaquinone 7 [cytosol] => Flavin adenine dinucleotide oxidized [cytosol] + 2 H+ [cytosol] + Menaquinol 7 [cytosol] | several | - | k141_37_95 | -

Genes: k141_28_128, k141_10_1, k141_18_42, k141_98_150, k141_103_32, k141_20_65, k141_123_292, k141_37_95